One subsystem of reduced_model_S2 (LewisLabUCSD/iCHO3K), a genome-scale metabolic model of an organism or community that the file does not name: 22 reactions and 22 genes.

- 2 udpgalactose + core4 g => 2 proton + 2 udp c9h11n2o12p2 + keratan sulfate ii biosynthesis, precursor 1 in the Golgi apparatus. beta-N-acetylglucosaminylglycopeptide beta-1,4-galactosyltransferase, Golgi, encoded by B4galt5 or B4galt1 or B4galt3 or B4galt2 or B4galt4.
- cmp-n-acetylneuraminate + keratan sulfate ii biosynthesis, precursor 1 => proton + cmp c9h12n3o8p + keratan sulfate ii boisynthesis, precursor 2 in the Golgi apparatus. beta-galactoside alpha-2,3-sialyltransferase, encoded by St3gal4 or LOC100754088 or St3gal2 or LOC113830741.
- udp-n-acetyl-d-glucosamine + keratan sulfate ii boisynthesis, precursor 2 => proton + udp c9h11n2o12p2 + keratan sulfate ii biosynthesis, precursor 3 in the Golgi apparatus. N-acetyllactosaminide beta-1,3-N-acetylglucosaminyltransferase, Golgi apparatus, encoded by B3gnt2 or B3gnt4 or B4gat1 or B3gnt7 or B3gntl1 or B3gnt3 or B3gnt8 or B3gnt9.
- udpgalactose + keratan sulfate ii biosynthesis, precursor 3 => proton + udp c9h11n2o12p2 + keratan sulfate ii biosynthesis, precursor 4 in the Golgi apparatus. beta-N-acetylglucosaminylglycopeptide beta-1,4-galactosyltransferase, Golgi, encoded by B4galt5 or B4galt1 or B4galt3 or B4galt2 or B4galt4.
- udp-n-acetyl-d-glucosamine + keratan sulfate ii biosynthesis, precursor 4 => proton + udp c9h11n2o12p2 + keratan sulfate ii biosynthesis, precursor 5 in the Golgi apparatus. N-acetyllactosaminide beta-1,3-N-acetylglucosaminyltransferase, Golgi apparatus, encoded by B3gnt2 or B3gnt4 or B4gat1 or B3gnt7 or B3gntl1 or B3gnt3 or B3gnt8 or B3gnt9.
- keratan sulfate ii biosynthesis, precursor 5 + 3'-phosphoadenosine 5'-phosphosulfate; (2r,3s,4r,5r)-5-(6-amino-9h-purin-9-yl)-4-hydroxy-2-({[(sulfonatooxy)phosphinato]oxy}methyl)oxolan-3-yl phosphate => proton + keratan sulfate ii biosynthesis, precursor 6 + adenosine 3',5'-bismonophosphate in the Golgi apparatus. galactose/N-acetylglucosamine 6-O-sulfotransferase, Golgi apparatus, encoded by Chst2 or Chst4 or Chst6.
- udpgalactose + keratan sulfate ii biosynthesis, precursor 6 => proton + udp c9h11n2o12p2 + keratan sulfate ii biosynthesis, precursor 7 in the Golgi apparatus. beta-N-acetylglucosaminylglycopeptide beta-1,4-galactosyltransferase, Golgi, encoded by B4galt5 or B4galt1 or B4galt3 or B4galt2 or B4galt4.
- udp-n-acetyl-d-glucosamine + keratan sulfate ii biosynthesis, precursor 7 => proton + udp c9h11n2o12p2 + keratan sulfate ii biosynthesis, precursor 8 in the Golgi apparatus. N-acetyllactosaminide beta-1,3-N-acetylglucosaminyltransferase, Golgi apparatus, encoded by B3gnt2 or B3gnt4 or B4gat1 or B3gnt7 or B3gntl1 or B3gnt3 or B3gnt8 or B3gnt9.
- keratan sulfate ii biosynthesis, precursor 8 + 3'-phosphoadenosine 5'-phosphosulfate; (2r,3s,4r,5r)-5-(6-amino-9h-purin-9-yl)-4-hydroxy-2-({[(sulfonatooxy)phosphinato]oxy}methyl)oxolan-3-yl phosphate => proton + keratan sulfate ii biosynthesis, precursor 9 + adenosine 3',5'-bismonophosphate in the Golgi apparatus. galactose/N-acetylglucosamine 6-O-sulfotransferase, Golgi apparatus, encoded by Chst2 or Chst4 or Chst6.
- udpgalactose + keratan sulfate ii biosynthesis, precursor 9 => proton + udp c9h11n2o12p2 + keratan sulfate ii biosynthesis, precursor 10 in the Golgi apparatus. beta-N-acetylglucosaminylglycopeptide beta-1,4-galactosyltransferase, Golgi, encoded by B4galt5 or B4galt1 or B4galt3 or B4galt2 or B4galt4.
- keratan sulfate ii biosynthesis, precursor 10 + 3'-phosphoadenosine 5'-phosphosulfate; (2r,3s,4r,5r)-5-(6-amino-9h-purin-9-yl)-4-hydroxy-2-({[(sulfonatooxy)phosphinato]oxy}methyl)oxolan-3-yl phosphate => proton + adenosine 3',5'-bismonophosphate + keratan sulfate ii (core 4-linked) in the Golgi apparatus. galactose/N-acetylglucosamine 6-O-sulfotransferase, Golgi apparatus, encoded by Chst1 or Chst3.
- cmp-n-acetylneuraminate + core2 g => proton + cmp c9h12n3o8p + keratan sulfate ii biosynthesis, precursor 1 in the Golgi apparatus. beta-galactoside alpha-2,3-sialyltransferase (core 2), encoded by St3gal4 or LOC100754088 or St3gal2 or LOC113830741.
- udpgalactose + keratan sulfate ii biosynthesis, precursor 1 => proton + udp c9h11n2o12p2 + keratan sulfate ii biosynthesis, precursor 2 in the Golgi apparatus. beta-N-acetylglucosaminylglycopeptide beta-1,4-galactosyltransferase, Golgi, encoded by B4galt5 or B4galt1 or B4galt3 or B4galt2 or B4galt4.
- udp-n-acetyl-d-glucosamine + keratan sulfate ii biosynthesis, precursor 2 => proton + udp c9h11n2o12p2 + keratan sulfate ii biosynthesis, precursor 3 in the Golgi apparatus. N-acetyllactosaminide beta-1,3-N-acetylglucosaminyltransferase, Golgi apparatus, encoded by B3gnt2 or B3gnt4 or B4gat1 or B3gnt7 or B3gntl1 or B3gnt3 or B3gnt8 or B3gnt9.
- udpgalactose + keratan sulfate ii biosynthesis, precursor 3 => proton + udp c9h11n2o12p2 + keratan sulfate ii biosynthesis, precursor 4 in the Golgi apparatus. beta-N-acetylglucosaminylglycopeptide beta-1,4-galactosyltransferase, Golgi, encoded by B4galt5 or B4galt1 or B4galt3 or B4galt2 or B4galt4.
- udp-n-acetyl-d-glucosamine + keratan sulfate ii biosynthesis, precursor 4 => proton + udp c9h11n2o12p2 + keratan sulfate ii biosynthesis, precursor 5 in the Golgi apparatus. N-acetyllactosaminide beta-1,3-N-acetylglucosaminyltransferase, Golgi apparatus, encoded by B3gnt2 or B3gnt4 or B4gat1 or B3gnt7 or B3gntl1 or B3gnt3 or B3gnt8 or B3gnt9.
- keratan sulfate ii biosynthesis, precursor 5 + 3'-phosphoadenosine 5'-phosphosulfate; (2r,3s,4r,5r)-5-(6-amino-9h-purin-9-yl)-4-hydroxy-2-({[(sulfonatooxy)phosphinato]oxy}methyl)oxolan-3-yl phosphate => proton + keratan sulfate ii biosynthesis, precursor 6 + adenosine 3',5'-bismonophosphate in the Golgi apparatus. galactose/N-acetylglucosamine 6-O-sulfotransferase, Golgi apparatus, encoded by Chst2 or Chst4 or Chst6.
- udpgalactose + keratan sulfate ii biosynthesis, precursor 6 => proton + udp c9h11n2o12p2 + keratan sulfate ii biosynthesis, precursor 7 in the Golgi apparatus. beta-N-acetylglucosaminylglycopeptide beta-1,4-galactosyltransferase, Golgi, encoded by B4galt5 or B4galt1 or B4galt3 or B4galt2 or B4galt4.
- udp-n-acetyl-d-glucosamine + keratan sulfate ii biosynthesis, precursor 7 => proton + udp c9h11n2o12p2 + keratan sulfate ii biosynthesis, precursor 8 in the Golgi apparatus. N-acetyllactosaminide beta-1,3-N-acetylglucosaminyltransferase, Golgi apparatus, encoded by B3gnt2 or B3gnt4 or B4gat1 or B3gnt7 or B3gntl1 or B3gnt3 or B3gnt8 or B3gnt9.
- keratan sulfate ii biosynthesis, precursor 8 + 3'-phosphoadenosine 5'-phosphosulfate; (2r,3s,4r,5r)-5-(6-amino-9h-purin-9-yl)-4-hydroxy-2-({[(sulfonatooxy)phosphinato]oxy}methyl)oxolan-3-yl phosphate => proton + keratan sulfate ii biosynthesis, precursor 9 + adenosine 3',5'-bismonophosphate in the Golgi apparatus. galactose/N-acetylglucosamine 6-O-sulfotransferase, Golgi apparatus, encoded by Chst2 or Chst4 or Chst6.
- udpgalactose + keratan sulfate ii biosynthesis, precursor 9 => proton + udp c9h11n2o12p2 + keratan sulfate ii biosynthesis, precursor 10 in the Golgi apparatus. beta-N-acetylglucosaminylglycopeptide beta-1,4-galactosyltransferase, Golgi, encoded by B4galt5 or B4galt1 or B4galt3 or B4galt2 or B4galt4.
- keratan sulfate ii biosynthesis, precursor 10 + 3'-phosphoadenosine 5'-phosphosulfate; (2r,3s,4r,5r)-5-(6-amino-9h-purin-9-yl)-4-hydroxy-2-({[(sulfonatooxy)phosphinato]oxy}methyl)oxolan-3-yl phosphate => proton + adenosine 3',5'-bismonophosphate + keratan sulfate ii (core 2-linked) in the Golgi apparatus. galactose/N-acetylglucosamine 6-O-sulfotransferase, Golgi apparatus, encoded by Chst1 or Chst3.

Subsystem: KERATAN SULFATE SYNTHESIS